Metabolic pathways - Legionella hackeliae (part 3 of 6)
KEGG pathway lha01100
Organism: Legionella hackeliae (Prokaryotes > Bacteria > other Gammaproteobacteria > Legionella)
Genes are placed on KEGG's reference pathway by orthology. The organism may not use every step.

Lipoic acid biosynthesis, plants and bacteria, octanoyl-ACP => dihydrolipoyl-E2/H (module M00881, complete in this genome):
1) Octanoyl-[acp] <=> [Lipoyl-carrier protein E2]-N6-octanoyl-L-lysine. Octanoyl-[acp] + Lipoyl-carrier protein E2 <=> [Lipoyl-carrier protein E2]-N6-octanoyl-L-lysine + Acyl-carrier protein (R12427, EC 2.3.1.181). Catalysed by lipoyl(octanoyl) transferase: lipB (LHA_1639).
2) [Lipoyl-carrier protein E2]-N6-octanoyl-L-lysine <=> Enzyme N6-(dihydrolipoyl)lysine. [Lipoyl-carrier protein E2]-N6-octanoyl-L-lysine + [Fe-S] cluster scaffold protein carrying a [4Fe-4S]2+ cluster + 2 S-Adenosyl-L-methionine + 2 Reduced [2Fe-2S] ferredoxin + 8 H+ <=> Enzyme N6-(dihydrolipoyl)lysine + [Fe-S] cluster scaffold protein + 2 Hydrogen sulfide + 4 Fe2+ + 2 L-Methionine + 2 5'-Deoxyadenosine + 2 Oxidized [2Fe-2S] ferredoxin (R12423, EC 2.8.1.8). Catalysed by lipoyl synthase: lipA (LHA_1157).
3) From the substrate of step 1: Octanoyl-[acp] <=> [Glycine cleavage system H]-N6-octanoyl-L-lysine. Octanoyl-[acp] + Glycine cleavage system H <=> [Glycine cleavage system H]-N6-octanoyl-L-lysine + Acyl-carrier protein (R12428, EC 2.3.1.181). Catalysed by lipoyl(octanoyl) transferase: lipB.
4) [Glycine cleavage system H]-N6-octanoyl-L-lysine <=> Dihydrolipoylprotein. [Glycine cleavage system H]-N6-octanoyl-L-lysine + [Fe-S] cluster scaffold protein carrying a [4Fe-4S]2+ cluster + 2 S-Adenosyl-L-methionine + 2 Reduced [2Fe-2S] ferredoxin + 8 H+ <=> Dihydrolipoylprotein + [Fe-S] cluster scaffold protein + 2 Hydrogen sulfide + 4 Fe2+ + 2 L-Methionine + 2 5'-Deoxyadenosine + 2 Oxidized [2Fe-2S] ferredoxin (R12424, EC 2.8.1.8). Catalysed by lipoyl synthase: lipA.

Thiamine salvage pathway, HMP/HET => TMP (module M00899, complete in this genome):
1) 5-(2-Hydroxyethyl)-4-methylthiazole <=> 4-Methyl-5-(2-phosphooxyethyl)thiazole. ATP + 5-(2-Hydroxyethyl)-4-methylthiazole <=> ADP + 4-Methyl-5-(2-phosphooxyethyl)thiazole (R04448, EC 2.7.1.50). Catalysed by hydroxyethylthiazole kinase: thiM (LHA_0414).
2) New starting compound: 4-Amino-5-hydroxymethyl-2-methylpyrimidine <=> 4-Amino-2-methyl-5-(phosphooxymethyl)pyrimidine. ATP + 4-Amino-5-hydroxymethyl-2-methylpyrimidine <=> ADP + 4-Amino-2-methyl-5-(phosphooxymethyl)pyrimidine (R03471, EC 2.7.1.49). Catalysed by hydroxymethylpyrimidine/phosphomethylpyrimidine kinase: LHA_0417.
3) 4-Amino-2-methyl-5-(phosphooxymethyl)pyrimidine <=> 4-Amino-5-hydroxymethyl-2-methylpyrimidine diphosphate. ATP + 4-Amino-2-methyl-5-(phosphooxymethyl)pyrimidine <=> ADP + 4-Amino-5-hydroxymethyl-2-methylpyrimidine diphosphate (R04509, EC 2.7.4.7). Catalysed by hydroxymethylpyrimidine/phosphomethylpyrimidine kinase: LHA_0417.
4) 4-Amino-5-hydroxymethyl-2-methylpyrimidine diphosphate + 4-Methyl-5-(2-phosphooxyethyl)thiazole <=> Thiamin monophosphate. 4-Amino-5-hydroxymethyl-2-methylpyrimidine diphosphate + 4-Methyl-5-(2-phosphooxyethyl)thiazole <=> Diphosphate + Thiamin monophosphate (R03223, EC 2.5.1.3). Catalysed by thiamine-phosphate pyrophosphorylase: thiE (LHA_0413).

Serine biosynthesis, glycerate-3P => serine (module M00020, complete in this genome):
1) 3-Phospho-D-glycerate <=> 3-Phosphonooxypyruvate. 3-Phospho-D-glycerate + NAD+ <=> 3-Phosphonooxypyruvate + NADH + H+ (R01513, EC 1.1.1.95). Catalysed by D-3-phosphoglycerate dehydrogenase / 2-oxoglutarate reductase: LHA_2613.
2) 3-Phosphonooxypyruvate <=> O-Phospho-L-serine. O-Phospho-L-serine + 2-Oxoglutarate <=> 3-Phosphonooxypyruvate + L-Glutamate (R04173, EC 2.6.1.52). Catalysed by phosphoserine aminotransferase: serC (LHA_1881), serC (LHA_2611).
3) O-Phospho-L-serine <=> L-Serine. O-Phospho-L-serine + H2O <=> L-Serine + Orthophosphate (R00582, EC 3.1.3.3). Catalysed by phosphoserine phosphatase: LHA_2612.

UDP-Glc biosynthesis, Glc => UDP-Glc (module M00549, complete in this genome):
1) alpha-D-Glucose <=> alpha-D-Glucose 6-phosphate. Reaction R01786 (glk), as in step 1 of module M00001.
2) alpha-D-Glucose 6-phosphate <=> D-Glucose 1-phosphate. D-Glucose 1-phosphate <=> alpha-D-Glucose 6-phosphate (R00959, EC 5.4.2.2). Catalysed by phosphomannomutase / phosphoglucomutase: algC (LHA_0493), algC (LHA_1994).
3) D-Glucose 1-phosphate <=> UDP-glucose. UTP + D-Glucose 1-phosphate <=> Diphosphate + UDP-glucose (R00289, EC 2.7.7.9). Catalysed by UTP--glucose-1-phosphate uridylyltransferase: gtaB (LHA_2181).

Pyruvate oxidation, pyruvate => acetyl-CoA (module M00307, complete in this genome):
1) Pyruvate + Thiamin diphosphate => 2-(alpha-Hydroxyethyl)thiamine diphosphate. Pyruvate + Thiamin diphosphate <=> 2-(alpha-Hydroxyethyl)thiamine diphosphate + CO2 (R00014, EC 1.2.4.1, 2.2.1.6). Catalysed by pyruvate dehydrogenase E1 component: aceE (LHA_1897); acetolactate synthase I/II/III large subunit: LHA_0442, alsS (LHA_1654).
2) 2-(alpha-Hydroxyethyl)thiamine diphosphate + Enzyme N6-(lipoyl)lysine <=> [Dihydrolipoyllysine-residue acetyltransferase] S-acetyldihydrolipoyllysine + Thiamin diphosphate (R03270, EC 1.2.4.1). Catalysed by pyruvate dehydrogenase E1 component: aceE.
3) [Dihydrolipoyllysine-residue acetyltransferase] S-acetyldihydrolipoyllysine => Acetyl-CoA + Enzyme N6-(dihydrolipoyl)lysine. Acetyl-CoA + Enzyme N6-(dihydrolipoyl)lysine <=> CoA + [Dihydrolipoyllysine-residue acetyltransferase] S-acetyldihydrolipoyllysine (R02569, EC 2.3.1.12). Catalysed by pyruvate dehydrogenase E2 component (dihydrolipoyllysine-residue acetyltransferase): aceF (LHA_1896).
* Alternative to steps 1-3: Pyruvate <=> Acetyl-CoA. Pyruvate + CoA + NAD+ <=> Acetyl-CoA + CO2 + NADH + H+ (R00209, EC 1.2.1.104). Catalysed by pyruvate dehydrogenase E1 component: aceE; dihydrolipoyl dehydrogenase: lpdA; pyruvate dehydrogenase E2 component (dihydrolipoyllysine-residue acetyltransferase): aceF. Alternatively: 2 Reduced ferredoxin + Acetyl-CoA + CO2 + 2 H+ <=> 2 Oxidized ferredoxin + Pyruvate + CoA (R01196, EC 1.2.7.11). Catalysed by 2-oxoglutarate/2-oxoacid ferredoxin oxidoreductase subunit alpha: korA; 2-oxoglutarate/2-oxoacid ferredoxin oxidoreductase subunit beta: korB.
4) Enzyme N6-(dihydrolipoyl)lysine <=> Enzyme N6-(lipoyl)lysine. Reaction R07618 (lpdA), as in step 6 of module M00009.

Phosphatidylethanolamine (PE) biosynthesis, PA => PS => PE (module M00093, complete in this genome):
1) Phosphatidate <=> CDP-diacylglycerol. CTP + Phosphatidate <=> Diphosphate + CDP-diacylglycerol (R01799, EC 2.7.7.41). Catalysed by phosphatidate cytidylyltransferase: cdsA (LHA_0605).
2) CDP-diacylglycerol <=> Phosphatidylserine. CDP-diacylglycerol + L-Serine <=> CMP + Phosphatidylserine (R01800, EC 2.7.8.8). Catalysed by CDP-diacylglycerol---serine O-phosphatidyltransferase: pssA (LHA_0582).
3) Phosphatidylserine <=> Phosphatidylethanolamine. Phosphatidylserine <=> Phosphatidylethanolamine + CO2 (R02055, EC 4.1.1.65). Catalysed by phosphatidylserine decarboxylase: psd (LHA_3214).

GDP-Man biosynthesis, Fru-6P => GDP-Man (module M01000, complete in this genome):
1) D-Fructose 6-phosphate <=> D-Mannose 6-phosphate. D-Mannose 6-phosphate <=> D-Fructose 6-phosphate (R00772, EC 5.3.1.8). Catalysed by mannose-1-phosphate guanylyltransferase / mannose-6-phosphate isomerase: xanB (LHA_1158).
2) D-Mannose 6-phosphate <=> D-Mannose 1-phosphate (R01818, EC 5.4.2.8). Catalysed by phosphomannomutase / phosphoglucomutase: algC.
3) D-Mannose 1-phosphate <=> GDP-mannose. GTP + D-Mannose 1-phosphate <=> Diphosphate + GDP-mannose (R00885, EC 2.7.7.13). Catalysed by mannose-1-phosphate guanylyltransferase / mannose-6-phosphate isomerase: xanB.

C10-C20 isoprenoid biosynthesis, bacteria (module M00364, complete in this genome):
1) Dimethylallyl diphosphate + Isopentenyl diphosphate <=> Geranyl diphosphate. Dimethylallyl diphosphate + Isopentenyl diphosphate <=> Diphosphate + Geranyl diphosphate (R01658, EC 2.5.1.1). Catalysed by farnesyl diphosphate synthase: LHA_0635.
2) Geranyl diphosphate + Isopentenyl diphosphate <=> trans,trans-Farnesyl diphosphate. Geranyl diphosphate + Isopentenyl diphosphate <=> Diphosphate + trans,trans-Farnesyl diphosphate (R02003, EC 2.5.1.10). Catalysed by farnesyl diphosphate synthase: LHA_0635.
3) trans,trans-Farnesyl diphosphate + Isopentenyl diphosphate <=> Geranylgeranyl diphosphate. Reaction R02061. No gene is listed for this step.

Glutathione biosynthesis, glutamate => glutathione (module M00118, complete in this genome):
1) L-Glutamate <=> gamma-L-Glutamyl-L-cysteine. ATP + L-Glutamate + L-Cysteine <=> ADP + Orthophosphate + gamma-L-Glutamyl-L-cysteine (R00894, EC 6.3.2.2). Catalysed by glutamate---cysteine ligase: LHA_0751; glutamate---cysteine ligase / carboxylate-amine ligase: LHA_1041.
2) gamma-L-Glutamyl-L-cysteine <=> Glutathione. ATP + gamma-L-Glutamyl-L-cysteine + Glycine <=> ADP + Orthophosphate + Glutathione (R00497, EC 6.3.2.3). Catalysed by glutathione synthase: gshB (LHA_0752).

Phosphate acetyltransferase-acetate kinase pathway, acetyl-CoA => acetate (module M00579, complete in this genome):
1) Acetyl-CoA <=> Acetyl phosphate. Acetyl-CoA + Orthophosphate <=> CoA + Acetyl phosphate (R00230, EC 2.3.1.8). Catalysed by phosphate acetyltransferase: LHA_2550; phosphate acetyltransferase: pta (LHA_1604).
2) Acetyl phosphate <=> Acetate. ATP + Acetate <=> ADP + Acetyl phosphate (R00315, EC 2.7.2.1). Catalysed by acetate kinase: ackA (LHA_1603), ackA (LHA_2549).

Proline degradation, proline => glutamate (module M00970, complete in this genome):
1) L-Proline <=> (S)-1-Pyrroline-5-carboxylate. L-Proline + Quinone <=> (S)-1-Pyrroline-5-carboxylate + Hydroquinone (R01253, EC 1.5.5.2). Catalysed by RHH-type transcriptional regulator, proline utilization regulon repressor / proline dehydrogenase / delta 1-pyrroline-5-carboxylate dehydrogenase: putA (LHA_1460).
2) (S)-1-Pyrroline-5-carboxylate <=> L-Glutamate 5-semialdehyde. L-Glutamate 5-semialdehyde <=> (S)-1-Pyrroline-5-carboxylate + H2O (R03314). Non-enzymatic.
3) L-Glutamate 5-semialdehyde <=> L-Glutamate. L-Glutamate 5-semialdehyde + NADP+ + H2O <=> L-Glutamate + NADPH + H+ (R13148, EC 1.2.1.88). Catalysed by RHH-type transcriptional regulator, proline utilization regulon repressor / proline dehydrogenase / delta 1-pyrroline-5-carboxylate dehydrogenase: putA.

UDP-GlcA/GalA biosynthesis, UDP-Glc => UDP-GlcA => UDP-GalA (module M00999, complete in this genome):
1) UDP-glucose <=> UDP-glucuronate. UDP-glucose + H2O + 2 NAD+ <=> UDP-glucuronate + 2 NADH + 2 H+ (R00286, EC 1.1.1.22). Catalysed by UDPglucose 6-dehydrogenase: udg (LHA_2182).
2) UDP-glucuronate <=> UDP-D-galacturonate (R01385, EC 5.1.3.6). Catalysed by UDP-glucuronate 4-epimerase: LHA_2065.

Tetrahydrofolate biosynthesis, GTP => THF (module M00126, partly present):
1) GTP <=> Formamidopyrimidine nucleoside triphosphate. Reaction R00428 (folE), as in step 1 of module M00988.
2) Formamidopyrimidine nucleoside triphosphate <=> 2,5-Diaminopyrimidine nucleoside triphosphate. Reaction R05046 (folE), as in step 2 of module M00988.
3) 2,5-Diaminopyrimidine nucleoside triphosphate <=> 2,5-Diamino-6-(5'-triphosphoryl-3',4'-trihydroxy-2'-oxopentyl)-amino-4-oxopyrimidine. Reaction R05048 (folE), as in step 3 of module M00988.
4) 2,5-Diamino-6-(5'-triphosphoryl-3',4'-trihydroxy-2'-oxopentyl)-amino-4-oxopyrimidine <=> 7,8-Dihydroneopterin 3'-triphosphate. Reaction R04639 (folE), as in step 4 of module M00988.
5) 7,8-Dihydroneopterin 3'-triphosphate <=> Dihydroneopterin phosphate. Reaction R04638. No gene is listed for this step.
6) Dihydroneopterin phosphate <=> 7,8-Dihydroneopterin. Reaction R04621. No gene is listed for this step.
7) 7,8-Dihydroneopterin <=> 6-(Hydroxymethyl)-7,8-dihydropterin. 7,8-Dihydroneopterin <=> Glycolaldehyde + 6-(Hydroxymethyl)-7,8-dihydropterin (R03504, EC 4.1.2.25). Catalysed by 7,8-dihydroneopterin aldolase/epimerase/oxygenase: LHA_0665.
8) 6-(Hydroxymethyl)-7,8-dihydropterin <=> 6-Hydroxymethyl-7,8-dihydropterin diphosphate. ATP + 6-(Hydroxymethyl)-7,8-dihydropterin <=> AMP + 6-Hydroxymethyl-7,8-dihydropterin diphosphate (R03503, EC 2.7.6.3). Catalysed by 2-amino-4-hydroxy-6-hydroxymethyldihydropteridine diphosphokinase: folK (LHA_1596).
9) From the product of step 7: 6-(Hydroxymethyl)-7,8-dihydropterin <=> Dihydropteroate. 6-(Hydroxymethyl)-7,8-dihydropterin + 4-Aminobenzoate <=> Dihydropteroate + H2O (R03066, EC 2.5.1.15). Catalysed by dihydropteroate synthase: folP-B (LHA_3000).
10) From the product of step 8: 6-Hydroxymethyl-7,8-dihydropterin diphosphate <=> Dihydropteroate. 6-Hydroxymethyl-7,8-dihydropterin diphosphate + 4-Aminobenzoate <=> Diphosphate + Dihydropteroate (R03067, EC 2.5.1.15). Catalysed by dihydropteroate synthase: folP-B.
11) Dihydropteroate <=> Dihydrofolate. ATP + Dihydropteroate + L-Glutamate <=> ADP + Orthophosphate + Dihydrofolate (R02237, EC 6.3.2.12, 6.3.2.17). Catalysed by dihydrofolate synthase / folylpolyglutamate synthase: folC (LHA_1841).
12) Dihydrofolate <=> Tetrahydrofolate. Tetrahydrofolate + NAD+ <=> Dihydrofolate + NADH + H+ (R00936, EC 1.5.1.3). Catalysed by dihydrofolate reductase: dhfrIII (LHA_0317). Alternatively: Tetrahydrofolate + NADP+ <=> Dihydrofolate + NADPH + H+ (R00939, EC 1.5.1.3). Catalysed by dihydrofolate reductase: dhfrIII.

Reductive citrate cycle (Arnon-Buchanan cycle) (module M00173, partly present):
1) Acetyl-CoA <=> Pyruvate. Reaction R01196 (korA, korB), as in the alternative to steps 1-3 of module M00307.
2) Pyruvate <=> Phosphoenolpyruvate. ATP + Pyruvate + H2O <=> AMP + Phosphoenolpyruvate + Orthophosphate (R00199, EC 2.7.9.2). Catalysed by pyruvate, water dikinase: ppsA (LHA_1228).
3) Phosphoenolpyruvate <=> Oxaloacetate. Reaction R00345. No gene is listed for this step.
* Alternative to steps 2-3: Pyruvate <=> Oxaloacetate. ATP + Pyruvate + HCO3- <=> ADP + Orthophosphate + Oxaloacetate (R00344, EC 6.4.1.1). Catalysed by pyruvate carboxylase subunit A: accC (LHA_2961); pyruvate carboxylase subunit B: pycB (LHA_0572).
4) Oxaloacetate <=> (S)-Malate. Reaction R00342 (mdh), as in step 10 of module M00009.
5) (S)-Malate <=> Fumarate. Reaction R01082 (fumB, fumC), as in step 9 of module M00009.
6) Fumarate <=> Succinate. Reaction R02164 (sdhA, sdhB, sdhC, sdhD), as in step 8 of module M00009.
7) Succinate <=> Succinyl-CoA. Reaction R00405 (sucD, sucC), as in step 7 of module M00009.
8) Succinyl-CoA <=> 2-Oxoglutarate. Reaction R01197 (korA, korB), as in the alternative to steps 4-5 of module M00009.
9) 2-Oxoglutarate <=> Isocitrate. Reaction R00267 (icd), as in step 3 of module M00009.
10) Isocitrate <=> cis-Aconitate. Reaction R01900 (acn), as in step 2 of module M00009.
11) cis-Aconitate <=> Citrate. Reaction R01325 (acn), as in step 2 of module M00009.
12) Citrate <=> (3S)-Citryl-CoA. Reaction R01322. No gene is listed for this step.
13) (3S)-Citryl-CoA <=> Oxaloacetate + Acetyl-CoA. Reaction R00354. No gene is listed for this step.

KDO2-lipid A biosynthesis, Raetz pathway, LpxL-LpxM type (module M00060, partly present):
1) UDP-N-acetyl-alpha-D-glucosamine <=> UDP-3-O-(3-hydroxytetradecanoyl)-N-acetylglucosamine. (3R)-3-Hydroxytetradecanoyl-[acyl-carrier protein] + UDP-N-acetyl-alpha-D-glucosamine <=> Acyl-carrier protein + UDP-3-O-(3-hydroxytetradecanoyl)-N-acetylglucosamine (R04567, EC 2.3.1.129). Catalysed by UDP-N-acetylglucosamine acyltransferase: lpxA (LHA_0612), lpxA (LHA_3169).
2) UDP-3-O-(3-hydroxytetradecanoyl)-N-acetylglucosamine <=> UDP-3-O-(3-hydroxytetradecanoyl)-D-glucosamine. UDP-3-O-(3-hydroxytetradecanoyl)-N-acetylglucosamine + H2O <=> UDP-3-O-(3-hydroxytetradecanoyl)-D-glucosamine + Acetate (R04587, EC 3.5.1.108). Catalysed by UDP-3-O-[3-hydroxymyristoyl] N-acetylglucosamine deacetylase: lpxC (LHA_2898).
3) UDP-3-O-(3-hydroxytetradecanoyl)-D-glucosamine <=> UDP-2,3-bis(3-hydroxytetradecanoyl)glucosamine. UDP-3-O-(3-hydroxytetradecanoyl)-D-glucosamine + (3R)-3-Hydroxytetradecanoyl-[acyl-carrier protein] <=> UDP-2,3-bis(3-hydroxytetradecanoyl)glucosamine + Acyl-carrier protein (R04550, EC 2.3.1.191). Catalysed by UDP-3-O-[3-hydroxymyristoyl] glucosamine N-acyltransferase: lpxD (LHA_0216), lpxD (LHA_0610), lpxD (LHA_3168).
4) UDP-2,3-bis(3-hydroxytetradecanoyl)glucosamine <=> Lipid X. UDP-2,3-bis(3-hydroxytetradecanoyl)glucosamine + H2O <=> UMP + Lipid X (R04549, EC 3.6.1.54). Catalysed by UDP-2,3-diacylglucosamine hydrolase: lpxH (LHA_1582).
5) UDP-2,3-bis(3-hydroxytetradecanoyl)glucosamine + Lipid X <=> Lipid A disaccharide. UDP-2,3-bis(3-hydroxytetradecanoyl)glucosamine + Lipid X <=> UDP + Lipid A disaccharide (R04606, EC 2.4.1.182). Catalysed by lipid-A-disaccharide synthase: lpxB (LHA_1809), lpxB (LHA_3167).
6) Lipid A disaccharide <=> 2,3,2'3'-Tetrakis(3-hydroxytetradecanoyl)-D-glucosaminyl-1,6-beta-D-glucosamine 1,4'-bisphosphate. ATP + Lipid A disaccharide <=> ADP + 2,3,2'3'-Tetrakis(3-hydroxytetradecanoyl)-D-glucosaminyl-1,6-beta-D-glucosamine 1,4'-bisphosphate (R04657, EC 2.7.1.130). Catalysed by tetraacyldisaccharide 4'-kinase: lpxK (LHA_0795).
7) 2,3,2'3'-Tetrakis(3-hydroxytetradecanoyl)-D-glucosaminyl-1,6-beta-D-glucosamine 1,4'-bisphosphate <=> 3-Deoxy-D-manno-octulosonyl-lipid IV(A). 2,3,2'3'-Tetrakis(3-hydroxytetradecanoyl)-D-glucosaminyl-1,6-beta-D-glucosamine 1,4'-bisphosphate + CMP-3-deoxy-D-manno-octulosonate <=> 3-Deoxy-D-manno-octulosonyl-lipid IV(A) + CMP (R04658, EC 2.4.99.12). Catalysed by 3-deoxy-D-manno-octulosonic-acid transferase: waaA (LHA_0817).
8) 3-Deoxy-D-manno-octulosonyl-lipid IV(A) <=> KDO2-lipid IVA. 3-Deoxy-D-manno-octulosonyl-lipid IV(A) + CMP-3-deoxy-D-manno-octulosonate <=> KDO2-lipid IVA + CMP (R05074, EC 2.4.99.13). Catalysed by 3-deoxy-D-manno-octulosonic-acid transferase: waaA.
9) KDO2-lipid IVA <=> Lauroyl-KDO2-lipid IV(A). Dodecanoyl-[acyl-carrier protein] + KDO2-lipid IVA <=> Lauroyl-KDO2-lipid IV(A) + Acyl-carrier protein (R05146, EC 2.3.1.241). Catalysed by Kdo2-lipid IVA lauroyltransferase/acyltransferase: waaM (LHA_0377), waaM (LHA_3165), LHA_3166.
10) Lauroyl-KDO2-lipid IV(A) <=> KDO2-lipid A. Reaction R05075. No gene is listed for this step.

Pentose phosphate pathway (Pentose phosphate cycle) (module M00004, partly present):
1) beta-D-Glucose 6-phosphate <=> D-Glucono-1,5-lactone 6-phosphate. Reaction R02736 (zwf), as in step 1 of module M00008. Alternatively: beta-D-Glucose 6-phosphate + NAD+ <=> D-Glucono-1,5-lactone 6-phosphate + NADH + H+ (R10907, EC 1.1.1.363). Catalysed by glucose-6-phosphate 1-dehydrogenase: zwf.
2) D-Glucono-1,5-lactone 6-phosphate <=> 6-Phospho-D-gluconate. Reaction R02035 (pgl), as in step 2 of module M00008.
3) 6-Phospho-D-gluconate <=> D-Ribulose 5-phosphate. Reaction R01528 or R10221. No gene is listed for this step.
4) D-Ribulose 5-phosphate <=> D-Xylulose 5-phosphate (R01529, EC 5.1.3.1). Catalysed by ribulose-phosphate 3-epimerase: rpe (LHA_1136).
5) From the product of step 3: D-Ribulose 5-phosphate <=> D-Ribose 5-phosphate. D-Ribose 5-phosphate <=> D-Ribulose 5-phosphate (R01056, EC 5.3.1.6). Catalysed by ribose 5-phosphate isomerase A: rpiA (LHA_3113).
6) D-Ribose 5-phosphate + D-Xylulose 5-phosphate <=> Sedoheptulose 7-phosphate + D-Glyceraldehyde 3-phosphate. Sedoheptulose 7-phosphate + D-Glyceraldehyde 3-phosphate <=> D-Ribose 5-phosphate + D-Xylulose 5-phosphate (R01641, EC 2.2.1.1). Catalysed by transketolase: tktA (LHA_0269).
7) Sedoheptulose 7-phosphate + D-Glyceraldehyde 3-phosphate <=> D-Erythrose 4-phosphate + D-Fructose 6-phosphate. Reaction R08575. No gene is listed for this step.
8) D-Erythrose 4-phosphate + D-Xylulose 5-phosphate <=> D-Fructose 6-phosphate + D-Glyceraldehyde 3-phosphate. D-Fructose 6-phosphate + D-Glyceraldehyde 3-phosphate <=> D-Erythrose 4-phosphate + D-Xylulose 5-phosphate (R01067, EC 2.2.1.1). Catalysed by transketolase: tktA.
9) D-Fructose 6-phosphate <=> alpha-D-Glucose 6-phosphate. Reaction R13199 (pgi), as in step 2 of module M00001.
10) alpha-D-Glucose 6-phosphate <=> beta-D-Glucose 6-phosphate (R02739, EC 5.3.1.9). Catalysed by glucose-6-phosphate isomerase: pgi.

Riboflavin biosynthesis, plants and bacteria, GTP => riboflavin/FMN/FAD (module M00125, partly present):
1) GTP <=> 2,5-Diamino-6-(5-phospho-D-ribosylamino)pyrimidin-4(3H)-one. GTP + 4 H2O <=> Formate + 2,5-Diamino-6-(5-phospho-D-ribosylamino)pyrimidin-4(3H)-one + 2 Orthophosphate (R00425, EC 3.5.4.25). Catalysed by 3,4-dihydroxy 2-butanone 4-phosphate synthase / GTP cyclohydrolase II: ribBA (LHA_1384).
2) 2,5-Diamino-6-(5-phospho-D-ribosylamino)pyrimidin-4(3H)-one <=> 5-Amino-6-(5'-phosphoribosylamino)uracil. 2,5-Diamino-6-(5-phospho-D-ribosylamino)pyrimidin-4(3H)-one + H2O <=> 5-Amino-6-(5'-phosphoribosylamino)uracil + Ammonia (R03459, EC 3.5.4.26). Catalysed by diaminohydroxyphosphoribosylaminopyrimidine deaminase / 5-amino-6-(5-phosphoribosylamino)uracil reductase: ribD (LHA_1382).
3) 5-Amino-6-(5'-phosphoribosylamino)uracil <=> 5-Amino-6-(5'-phospho-D-ribitylamino)uracil. 5-Amino-6-(5'-phospho-D-ribitylamino)uracil + NADP+ <=> 5-Amino-6-(5'-phosphoribosylamino)uracil + NADPH + H+ (R03458, EC 1.1.1.193). Catalysed by diaminohydroxyphosphoribosylaminopyrimidine deaminase / 5-amino-6-(5-phosphoribosylamino)uracil reductase: ribD.
4) 5-Amino-6-(5'-phospho-D-ribitylamino)uracil <=> 5-Amino-6-(1-D-ribitylamino)uracil. Reaction R07280. No gene is listed for this step.
5) New starting compound: D-Ribulose 5-phosphate <=> L-3,4-Dihydroxybutan-2-one 4-phosphate. D-Ribulose 5-phosphate <=> L-3,4-Dihydroxybutan-2-one 4-phosphate + Formate (R07281, EC 4.1.99.12). Catalysed by 3,4-dihydroxy 2-butanone 4-phosphate synthase / GTP cyclohydrolase II: ribBA.
6) 5-Amino-6-(1-D-ribitylamino)uracil + L-3,4-Dihydroxybutan-2-one 4-phosphate <=> 6,7-Dimethyl-8-(D-ribityl)lumazine. 5-Amino-6-(1-D-ribitylamino)uracil + L-3,4-Dihydroxybutan-2-one 4-phosphate <=> 6,7-Dimethyl-8-(D-ribityl)lumazine + 2 H2O + Orthophosphate (R04457, EC 2.5.1.78). Catalysed by 6,7-dimethyl-8-ribityllumazine synthase: ribH (LHA_1385).
7) 6,7-Dimethyl-8-(D-ribityl)lumazine <=> Riboflavin. 2 6,7-Dimethyl-8-(D-ribityl)lumazine <=> Riboflavin + 5-Amino-6-(1-D-ribitylamino)uracil (R00066, EC 2.5.1.9). Catalysed by riboflavin synthase: ribE (LHA_1383).
8) Riboflavin <=> FMN. ATP + Riboflavin <=> ADP + FMN (R00549, EC 2.7.1.26). Catalysed by riboflavin kinase / FMN adenylyltransferase: ribF (LHA_2155).
9) FMN <=> FAD. ATP + FMN <=> Diphosphate + FAD (R00161, EC 2.7.7.2). Catalysed by riboflavin kinase / FMN adenylyltransferase: ribF.

De novo pyrimidine biosynthesis, glutamine (+ PRPP) => UMP (module M00051, partly present):
1) L-Glutamine <=> Carbamoyl phosphate. 2 ATP + L-Glutamine + HCO3- + H2O <=> 2 ADP + Orthophosphate + L-Glutamate + Carbamoyl phosphate (R00575, EC 6.3.5.5). Catalysed by carbamoyl-phosphate synthase large subunit: carB (LHA_0851); carbamoyl-phosphate synthase small subunit: carA (LHA_0673).
2) Carbamoyl phosphate <=> N-Carbamoyl-L-aspartate. Carbamoyl phosphate + L-Aspartate <=> Orthophosphate + N-Carbamoyl-L-aspartate (R01397, EC 2.1.3.2). Catalysed by aspartate carbamoyltransferase catalytic subunit: pyrB (LHA_2412).
3) N-Carbamoyl-L-aspartate <=> (S)-Dihydroorotate. (S)-Dihydroorotate + H2O <=> N-Carbamoyl-L-aspartate (R01993, EC 3.5.2.3). Catalysed by dihydroorotase: pyrC (LHA_3132).
4) (S)-Dihydroorotate <=> Orotate. (S)-Dihydroorotate + Quinone <=> Orotate + Hydroquinone (R01868, EC 1.3.5.2). Catalysed by dihydroorotate dehydrogenase: pyrD (LHA_0792).
5) Orotate + 5-Phospho-alpha-D-ribose 1-diphosphate <=> Orotidine 5'-phosphate. Orotidine 5'-phosphate + Diphosphate <=> Orotate + 5-Phospho-alpha-D-ribose 1-diphosphate (R01870, EC 2.4.2.10). Catalysed by orotate phosphoribosyltransferase: pyrE (LHA_2045).
6) Orotidine 5'-phosphate <=> UMP. Orotidine 5'-phosphate <=> UMP + CO2 (R00965, EC 4.1.1.23). Catalysed by orotidine-5'-phosphate decarboxylase: pyrF (LHA_1874).

Pyridoxal phosphate biosynthesis, erythrose-4P => pyridoxal-P (module M00124, partly present):
1) D-Erythrose 4-phosphate <=> 4-Phospho-D-erythronate. Reaction R01825. No gene is listed for this step.
2) 4-Phospho-D-erythronate <=> 2-Oxo-3-hydroxy-4-phosphobutanoate. 4-Phospho-D-erythronate + NAD+ <=> 2-Oxo-3-hydroxy-4-phosphobutanoate + NADH + H+ (R04210, EC 1.1.1.290). Catalysed by erythronate-4-phosphate dehydrogenase: pdxB (LHA_2190).
3) 2-Oxo-3-hydroxy-4-phosphobutanoate <=> O-Phospho-4-hydroxy-L-threonine. O-Phospho-4-hydroxy-L-threonine + 2-Oxoglutarate <=> 2-Oxo-3-hydroxy-4-phosphobutanoate + L-Glutamate (R05085, EC 2.6.1.52). Catalysed by phosphoserine aminotransferase: serC.
4) O-Phospho-4-hydroxy-L-threonine <=> 2-Amino-3-oxo-4-phosphonooxybutyrate. O-Phospho-4-hydroxy-L-threonine + NAD+ <=> 2-Amino-3-oxo-4-phosphonooxybutyrate + NADH + H+ (R05681, EC 1.1.1.262). Catalysed by 4-hydroxythreonine-4-phosphate dehydrogenase: pdxA (LHA_0316).
5) 2-Amino-3-oxo-4-phosphonooxybutyrate <=> 3-Amino-2-oxopropyl phosphate. 2-Amino-3-oxo-4-phosphonooxybutyrate <=> 3-Amino-2-oxopropyl phosphate + CO2 (R07406, EC 1.1.1.262). Catalysed by 4-hydroxythreonine-4-phosphate dehydrogenase: pdxA.
6) 3-Amino-2-oxopropyl phosphate <=> Pyridoxine phosphate. 3-Amino-2-oxopropyl phosphate + 1-Deoxy-D-xylulose 5-phosphate <=> Pyridoxine phosphate + Orthophosphate + 2 H2O (R05838, EC 2.6.99.2). Catalysed by pyridoxine 5-phosphate synthase: pdxJ (LHA_2144).
7) Pyridoxine phosphate <=> Pyridoxal phosphate. Pyridoxine phosphate + Oxygen <=> Hydrogen peroxide + Pyridoxal phosphate (R00278, EC 1.4.3.5). Catalysed by pyridoxamine 5'-phosphate oxidase: pdxH (LHA_1049), pdxH (LHA_2934), LHA_pA0038.

Tyrosine degradation, tyrosine => homogentisate (module M00044, partly present):
1) L-Tyrosine <=> 3-(4-Hydroxyphenyl)pyruvate. L-Tyrosine + 2-Oxoglutarate <=> 3-(4-Hydroxyphenyl)pyruvate + L-Glutamate (R00734, EC 2.6.1.1, 2.6.1.9). Catalysed by aspartate aminotransferase: aatA (LHA_0055); histidinol-phosphate aminotransferase: hisC.
2) 3-(4-Hydroxyphenyl)pyruvate <=> Homogentisate. 3-(4-Hydroxyphenyl)pyruvate + Oxygen <=> Homogentisate + CO2 (R02521, EC 1.13.11.27). Catalysed by 4-hydroxyphenylpyruvate dioxygenase: LHA_0500, lly (LHA_1110).
3) Homogentisate <=> 4-Maleylacetoacetate. Homogentisate + Oxygen <=> 4-Maleylacetoacetate (R02519, EC 1.13.11.5). Catalysed by homogentisate 1,2-dioxygenase: hmgA (LHA_1934).
4) 4-Maleylacetoacetate <=> 4-Fumarylacetoacetate (R03181, EC 5.2.1.2). Catalysed by maleylacetoacetate isomerase: maiA (LHA_1108).
5) 4-Fumarylacetoacetate <=> Acetoacetate + Fumarate. Acetoacetate + Fumarate <=> 4-Fumarylacetoacetate + H2O (R01364, EC 3.7.1.2). Catalysed by fumarylacetoacetate (FAA) hydrolase: LHA_1109.

C5 isoprenoid biosynthesis, mevalonate pathway (module M00095, partly present):
1) Acetyl-CoA <=> Acetoacetyl-CoA. Reaction R00238 (phbA, LHA_0914, LHA_1543, fadA), as in step 28 of module M00087.
2) Acetoacetyl-CoA + Acetyl-CoA <=> (S)-3-Hydroxy-3-methylglutaryl-CoA. Reaction R01978. No gene is listed for this step.
3) (S)-3-Hydroxy-3-methylglutaryl-CoA <=> (R)-Mevalonate. Reaction R02082. No gene is listed for this step.
4) (R)-Mevalonate <=> (R)-5-Phosphomevalonate. ATP + (R)-Mevalonate <=> ADP + (R)-5-Phosphomevalonate (R02245, EC 2.7.1.36). Catalysed by mevalonate kinase: LHA_2680.
5) (R)-5-Phosphomevalonate <=> (R)-5-Diphosphomevalonate. Reaction R03245. No gene is listed for this step.
6) (R)-5-Diphosphomevalonate <=> Isopentenyl diphosphate. ATP + (R)-5-Diphosphomevalonate <=> ADP + Orthophosphate + Isopentenyl diphosphate + CO2 (R01121, EC 4.1.1.33). Catalysed by diphosphomevalonate decarboxylase: LHA_2679.
7) Isopentenyl diphosphate <=> Dimethylallyl diphosphate (R01123, EC 5.3.3.2). Catalysed by isopentenyl-diphosphate Delta-isomerase: fni (LHA_2669).

Ketone body biosynthesis, acetyl-CoA => acetoacetate/3-hydroxybutyrate/acetone (module M00088, partly present):
1) Acetyl-CoA <=> Acetoacetyl-CoA. Reaction R00238 (phbA, LHA_0914, LHA_1543, fadA), as in step 28 of module M00087.
2) Acetoacetyl-CoA + Acetyl-CoA <=> (S)-3-Hydroxy-3-methylglutaryl-CoA. Reaction R01978. No gene is listed for this step.
3) (S)-3-Hydroxy-3-methylglutaryl-CoA <=> Acetoacetate + Acetyl-CoA. Reaction R01360 (hmgcll), as in step 8 of module M00036.
4) Acetoacetate <=> (R)-3-Hydroxybutanoate. (R)-3-Hydroxybutanoate + NAD+ <=> Acetoacetate + NADH + H+ (R01361, EC 1.1.1.30). Catalysed by 3-hydroxybutyrate dehydrogenase: LHA_0923.
5) From the product of step 3: Acetoacetate <=> Acetone. Acetoacetate <=> Acetone + CO2 (R01366, EC 4.1.1.4). Catalysed by acetoacetate decarboxylase: adc (LHA_0922).

Arginine biosynthesis, glutamate => acetylcitrulline => arginine (module M00845, partly present):
1) L-Glutamate <=> N-Acetyl-L-glutamate. Reaction R00259. No gene is listed for this step.
2) N-Acetyl-L-glutamate <=> N-Acetyl-L-glutamate 5-phosphate. Reaction R02649. No gene is listed for this step.
3) N-Acetyl-L-glutamate 5-phosphate <=> N-Acetyl-L-glutamate 5-semialdehyde. Reaction R03443. No gene is listed for this step.
4) N-Acetyl-L-glutamate 5-semialdehyde <=> N-Acetylornithine. N-Acetylornithine + 2-Oxoglutarate <=> N-Acetyl-L-glutamate 5-semialdehyde + L-Glutamate (R02283, EC 2.6.1.11). Catalysed by acetylornithine/N-succinyldiaminopimelate aminotransferase: argD.
5) N-Acetylornithine + Carbamoyl phosphate <=> N-Acetyl-L-citrulline. Reaction R07245. No gene is listed for this step.
6) N-Acetyl-L-citrulline <=> L-Citrulline. N-Acetyl-L-citrulline + H2O <=> Acetate + L-Citrulline (R09107, EC 3.5.1.16). Catalysed by acetylornithine deacetylase: argE (LHA_3089).
7) L-Citrulline + L-Aspartate <=> N-(L-Arginino)succinate. ATP + L-Citrulline + L-Aspartate <=> AMP + Diphosphate + N-(L-Arginino)succinate (R01954, EC 6.3.4.5). Catalysed by argininosuccinate synthase: argG (LHA_0425).
8) N-(L-Arginino)succinate <=> L-Arginine + Fumarate. N-(L-Arginino)succinate <=> Fumarate + L-Arginine (R01086, EC 4.3.2.1). Catalysed by argininosuccinate lyase: argH (LHA_0424).

Adenine ribonucleotide degradation, AMP => Urate (module M00958, partly present):
1) AMP <=> IMP. Reaction R00181. No gene is listed for this step.
2) IMP <=> Inosine. IMP + H2O <=> Inosine + Orthophosphate (R01126, EC 3.1.3.5). Catalysed by 5'/3'-nucleotidase: surE (LHA_1938).
3) From the substrate of step 1: AMP <=> Adenosine. AMP + H2O <=> Adenosine + Orthophosphate (R00183, EC 3.1.3.5). Catalysed by 5'/3'-nucleotidase: surE.
4) Adenosine <=> Inosine. Adenosine + H2O <=> Inosine + Ammonia (R01560, EC 3.5.4.4). Catalysed by adenosine deaminase: add (LHA_0599), add (LHA_2695); purine-nucleoside/S-methyl-5'-thioadenosine phosphorylase / adenosine deaminase: LHA_1905.
5) Inosine <=> Hypoxanthine. Inosine + Orthophosphate <=> Hypoxanthine + alpha-D-Ribose 1-phosphate (R01863, EC 2.4.2.1). Catalysed by purine-nucleoside phosphorylase: xapA (LHA_1867); purine-nucleoside/S-methyl-5'-thioadenosine phosphorylase / adenosine deaminase: LHA_1905.
6) Hypoxanthine <=> Xanthine. Reaction R01768 or R01769. No gene is listed for this step.
7) Xanthine <=> Urate. Reaction R02103 or R02107. No gene is listed for this step.

GABA (gamma-Aminobutyrate) shunt (module M00027, partly present):
1) L-Glutamate <=> 4-Aminobutanoate. Reaction R00261. No gene is listed for this step.
2) 4-Aminobutanoate <=> Succinate semialdehyde. 4-Aminobutanoate + 2-Oxoglutarate <=> Succinate semialdehyde + L-Glutamate (R01648, EC 2.6.1.19). Catalysed by 4-aminobutyrate aminotransferase / (S)-3-amino-2-methylpropionate transaminase / 5-aminovalerate transaminase: gabT (LHA_0255).
3) Succinate semialdehyde <=> Succinate. Succinate semialdehyde + NAD+ + H2O <=> Succinate + NADH + H+ (R00713, EC 1.2.1.16). Catalysed by succinate-semialdehyde dehydrogenase / glutarate-semialdehyde dehydrogenase: gabD (LHA_1558). Alternatively: Succinate semialdehyde + NADP+ + H2O <=> Succinate + NADPH + H+ (R00714, EC 1.2.1.16, 1.2.1.79). Catalysed by succinate-semialdehyde dehydrogenase / glutarate-semialdehyde dehydrogenase: gabD.

C1-unit interconversion, prokaryotes (module M00140, partly present):
1) Tetrahydrofolate <=> 5,10-Methylenetetrahydrofolate. 5,10-Methylenetetrahydrofolate + Glycine + H2O <=> Tetrahydrofolate + L-Serine (R00945, EC 2.1.2.1). Catalysed by glycine hydroxymethyltransferase: glyA (LHA_2325).
2) 5,10-Methylenetetrahydrofolate <=> 5,10-Methenyltetrahydrofolate. 5,10-Methylenetetrahydrofolate + NADP+ <=> 5,10-Methenyltetrahydrofolate + NADPH (R01220, EC 1.5.1.5). Catalysed by methylenetetrahydrofolate dehydrogenase (NADP+) / methenyltetrahydrofolate cyclohydrolase: folD (LHA_1920).
